A KEGG organism pathway
Organism: Saccharolobus islandicus Y.G.57.14 (Prokaryotes > Archaea > Thermoproteota > Saccharolobus)
Genes are placed on KEGG's reference pathway by orthology. The organism may not use every step.

Reaction sequence 1
(1) L-Aspartate => Iminoaspartate. L-Aspartate + Oxygen <=> Iminoaspartate + Hydrogen peroxide (R00481, EC 1.4.3.16). Catalysed by L-aspartate oxidase: YG5714_1212.
(2) Iminoaspartate => Quinolinate. Quinolinate + 2 H2O + Orthophosphate <=> Iminoaspartate + Glycerone phosphate (R04292, EC 2.5.1.72). Catalysed by quinolinate synthase: YG5714_1211.
(3) Quinolinate => Nicotinate D-ribonucleotide. Nicotinate D-ribonucleotide + Diphosphate + CO2 <=> Quinolinate + 5-Phospho-alpha-D-ribose 1-diphosphate (R03348, EC 2.4.2.19). Catalysed by nicotinate-nucleotide pyrophosphorylase (carboxylating): YG5714_1213.
(4) Nicotinate D-ribonucleotide <=> Deamino-NAD+. ATP + Nicotinate D-ribonucleotide <=> Diphosphate + Deamino-NAD+ (R03005, EC 2.7.7.1). Catalysed by nicotinamide-nucleotide adenylyltransferase: YG5714_1961.
(5) Deamino-NAD+ => NAD+. ATP + Deamino-NAD+ + Ammonia <=> AMP + Diphosphate + NAD+ (R00189, EC 6.3.1.5). Catalysed by NAD+ synthase: YG5714_2969.

Further reactions
Nicotinate D-ribonucleotide <=> Nicotinate. Nicotinate D-ribonucleotide + Diphosphate + ADP + Orthophosphate <=> Nicotinate + 5-Phospho-alpha-D-ribose 1-diphosphate + ATP + H2O + H+ (R01724, EC 6.3.4.21). Catalysed by nicotinate phosphoribosyltransferase: YG5714_1866.
Nicotinamide D-ribonucleotide <=> NAD+. ATP + Nicotinamide D-ribonucleotide <=> Diphosphate + NAD+ (R00137, EC 2.7.7.1). Catalysed by nicotinamide-nucleotide adenylyltransferase: YG5714_1961.
NAD+ => NADP+. ATP + NAD+ <=> ADP + NADP+ (R00104, EC 2.7.1.23). Catalysed by NAD+ kinase: YG5714_0035.
NAD+ => Nicotinamide. NAD+ + Histone N6-acetyl-L-lysine + H2O <=> Nicotinamide + Histone-L-lysine + O-Acetyl-ADP-ribose + H+ (R10633, EC 2.3.1.286). Catalysed by NAD-dependent protein deacetylase/lipoamidase: YG5714_0270.
NAD+ => Nicotinamide. NAD+ + Protein N6-acetyl-L-lysine + H2O <=> Nicotinamide + Protein lysine + O-Acetyl-ADP-ribose + H+ (R10634, EC 2.3.1.286). Catalysed by NAD-dependent protein deacetylase/lipoamidase: YG5714_0270.

Name of this pathway: Nicotinate and nicotinamide metabolism - Saccharolobus islandicus Y.G.57.14
KEGG pathway siy00760
Class: Metabolism > Metabolism of cofactors and vitamins
